One subsystem of SRR22360817_bin.7 (ParkinsonLab/Chicken_microbiome), a genome-scale metabolic model of an organism or community that the file does not name: 4 reactions and 5 genes.

reaction | equation | compartment | EC | gene rule | PMID
acetyl-CoA:phosphate acetyltransferase | Phosphate + Acetyl-CoA ⇌ CoA + Acetylphosphate | cytosol | 2.3.1.8 | k141_10934_189_1181 or k141_34670_704_1681 | -
ATP:acetate phosphotransferase | ATP + Acetate ⇌ ADP + Acetylphosphate | cytosol | 2.7.2.1 | k141_10934_1270_2220 or k141_69119_127_1323 | -
(S)-Lactate:NAD+ oxidoreductase | NAD + L-Lactate ⇌ H+ + NADH + Pyruvate | cytosol | 1.1.1.27 | k141_135624_1912_1205 | -
3-Mercaptolactate:NAD+ oxidoreductase | NAD + 3-Mercaptolactate ⇌ H+ + NADH + Mercaptopyruvate | cytosol | 1.1.1.27 | k141_135624_1912_1205 | -

Genes: k141_10934_189_1181, k141_34670_704_1681, k141_10934_1270_2220, k141_69119_127_1323, k141_135624_1912_1205

Subsystem: (S)-lactate fermentation to propanoate, acetate and hydrogen